Transport, periplasmatic in Escherichia coli DEC10B (part 5 of 5)
Subsystem of AGORA2 Escherichia coli DEC10B, a genome-scale metabolic model of Escherichia coli DEC10B, version 2.01. It holds 1147 reactions.

928. SKF 104557  (N-Despropyl Ropinirole) diffusion extracellular to periplasm
   SKF 104557 (N-Despropyl Ropinirole) [extracellular space] ⇌ SKF 104557 (N-Despropyl Ropinirole) [periplasm]

929. SKF 96990 Glucuronide diffusion extracellular to periplasm
   SKF 96990 Glucuronide [extracellular space] ⇌ SKF 96990 Glucuronide [periplasm]

930. Glucuronate transport in via proton symport SKF 96990 Glucuronide, periplasmatic
   H+ [periplasm] + SKF 96990 Glucuronide [periplasm] → H+ [cytosol] + SKF 96990 Glucuronide [cytosol]

931. beta-glucuronidase reaction product export SKF 96990, periplasmatic
   SKF 96990 [cytosol] → SKF 96990 [periplasm]

932. SKF 96990 diffusion extracellular to periplasm
   SKF 96990 [extracellular space] ⇌ SKF 96990 [periplasm]

933. SKF 89124 Glucuronide diffusion extracellular to periplasm
   SKF 89124 Glucuronide [extracellular space] ⇌ SKF 89124 Glucuronide [periplasm]

934. Glucuronate transport in via proton symport SKF 89124 Glucuronide, periplasmatic
   H+ [periplasm] + SKF 89124 Glucuronide [periplasm] → H+ [cytosol] + SKF 89124 Glucuronide [cytosol]

935. beta-glucuronidase reaction product export Hydroxy Ropinirole, periplasmatic
   Hydroxy Ropinirole [cytosol] → Hydroxy Ropinirole [periplasm]

936. Hydroxy Ropinirole diffusion extracellular to periplasm
   Hydroxy Ropinirole [extracellular space] ⇌ Hydroxy Ropinirole [periplasm]

937. rosuvastatin-glucuronide diffusion extracellular to periplasm
   rosuvastatin-glucuronide [extracellular space] ⇌ rosuvastatin-glucuronide [periplasm]

938. Glucuronate transport in via proton symport rosuvastatin-glucuronide, periplasmatic
   H+ [periplasm] + rosuvastatin-glucuronide [periplasm] → H+ [cytosol] + rosuvastatin-glucuronide [cytosol]

939. beta-glucuronidase reaction product export rosuvastatin, periplasmatic
   rosuvastatin [cytosol] → rosuvastatin [periplasm]

940. rosuvastatin diffusion extracellular to periplasm
   rosuvastatin [extracellular space] ⇌ rosuvastatin [periplasm]

941. R-6-Hydroxywarfarin Glucuronate diffusion extracellular to periplasm
   R-6-Hydroxywarfarin Glucuronate [extracellular space] ⇌ R-6-Hydroxywarfarin Glucuronate [periplasm]

942. Glucuronate transport in via proton symport R-6-Hydroxywarfarin Glucuronate, periplasmatic
   R-6-Hydroxywarfarin Glucuronate [periplasm] + H+ [periplasm] → R-6-Hydroxywarfarin Glucuronate [cytosol] + H+ [cytosol]

943. beta-glucuronidase reaction product export R-6-Hydroxywarfarin, periplasmatic
   R-6-Hydroxywarfarin [cytosol] → R-6-Hydroxywarfarin [periplasm]

944. R-6-Hydroxywarfarin diffusion extracellular to periplasm
   R-6-Hydroxywarfarin [extracellular space] ⇌ R-6-Hydroxywarfarin [periplasm]

945. R-7-Hydroxy Warfarin Glucuronate diffusion extracellular to periplasm
   R-7-Hydroxy Warfarin Glucuronate [extracellular space] ⇌ R-7-Hydroxy Warfarin Glucuronate [periplasm]

946. Glucuronate transport in via proton symport R-7-Hydroxy Warfarin Glucuronate, periplasmatic
   R-7-Hydroxy Warfarin Glucuronate [periplasm] + H+ [periplasm] → R-7-Hydroxy Warfarin Glucuronate [cytosol] + H+ [cytosol]

947. beta-glucuronidase reaction product export R-7-Hydroxywarfarin, periplasmatic
   R-7-Hydroxywarfarin [cytosol] → R-7-Hydroxywarfarin [periplasm]

948. R-7-Hydroxywarfarin diffusion extracellular to periplasm
   R-7-Hydroxywarfarin [extracellular space] ⇌ R-7-Hydroxywarfarin [periplasm]

949. R-8-Hydroxywarfarin Glucuronate diffusion extracellular to periplasm
   R-8-Hydroxywarfarin Glucuronate [extracellular space] ⇌ R-8-Hydroxywarfarin Glucuronate [periplasm]

950. Glucuronate transport in via proton symport R-8-Hydroxywarfarin Glucuronate, periplasmatic
   R-8-Hydroxywarfarin Glucuronate [periplasm] + H+ [periplasm] → R-8-Hydroxywarfarin Glucuronate [cytosol] + H+ [cytosol]

951. beta-glucuronidase reaction product export R-8-Hydroxywarfarin, periplasmatic
   R-8-Hydroxywarfarin [cytosol] → R-8-Hydroxywarfarin [periplasm]

952. R-8-Hydroxywarfarin diffusion extracellular to periplasm
   R-8-Hydroxywarfarin [extracellular space] ⇌ R-8-Hydroxywarfarin [periplasm]

953. Salicin diffusion extracellular to periplasm
   Salicin [extracellular space] ⇌ Salicin [periplasm]

954. salicin transport via PEP:Pyr PTS, periplasmatic
   Phosphoenolpyruvate [cytosol] + Salicin [periplasm] → Pyruvate [cytosol] + Salicin 6-phosphate [cytosol]

955. D-glucitol diffusion extracellular to periplasm
   D-glucitol [extracellular space] ⇌ D-glucitol [periplasm]

956. D sorbitol transport via PEPPyr PTS, periplasmatic
   Phosphoenolpyruvate [cytosol] + D-glucitol [periplasm] → Pyruvate [cytosol] + D-Sorbitol 6-phosphate [cytosol]

957. beta-glucuronidase reaction product export Sb-611855 (Intermediate Of M3), periplasmatic
   Sb-611855 (Intermediate Of M3) [cytosol] → Sb-611855 (Intermediate Of M3) [periplasm]

958. Sb-611855 (Intermediate Of M3) diffusion extracellular to periplasm
   Sb-611855 (Intermediate Of M3) [extracellular space] ⇌ Sb-611855 (Intermediate Of M3) [periplasm]

959. beta-glucuronidase reaction product export Sb_Y (Intermediate Of M4), periplasmatic
   Sb_Y (Intermediate Of M4) [cytosol] → Sb_Y (Intermediate Of M4) [periplasm]

960. Sb_Y (Intermediate Of M4) diffusion extracellular to periplasm
   Sb_Y (Intermediate Of M4) [extracellular space] ⇌ Sb_Y (Intermediate Of M4) [periplasm]

961. SCH 488128 diffusion extracellular to periplasm
   SCH 488128 [extracellular space] ⇌ SCH 488128 [periplasm]

962. Glucuronate transport in via proton symport SCH 488128, periplasmatic
   H+ [periplasm] + SCH 488128 [periplasm] → H+ [cytosol] + SCH 488128 [cytosol]

963. SCH 57871 Glucuronide diffusion extracellular to periplasm
   SCH 57871 Glucuronide [extracellular space] ⇌ SCH 57871 Glucuronide [periplasm]

964. Glucuronate transport in via proton symport SCH 57871 Glucuronide, periplasmatic
   H+ [periplasm] + SCH 57871 Glucuronide [periplasm] → H+ [cytosol] + SCH 57871 Glucuronide [cytosol]

965. beta-glucuronidase reaction product export SCH 57871, periplasmatic
   SCH 57871 [cytosol] → SCH 57871 [periplasm]

966. SCH 57871 diffusion extracellular to periplasm
   SCH 57871 [extracellular space] ⇌ SCH 57871 [periplasm]

967. selenite diffusion extracellular to periplasm
   selenite [extracellular space] ⇌ selenite [periplasm]

968. selenate diffusion extracellular to periplasm
   selenate [extracellular space] ⇌ selenate [periplasm]

969. D-serine diffusion extracellular to periplasm
   D-serine [extracellular space] ⇌ D-serine [periplasm]

970. d_Serine transport via proton symport, periplasmatic
   H+ [periplasm] + D-serine [periplasm] ⇌ H+ [cytosol] + D-serine [cytosol]

971. L-serine diffusion extracellular to periplasm
   L-serine [extracellular space] ⇌ L-serine [periplasm]

972. Major Facilitator (Mfs) Tcdb:2.A.18.8.1, periplasmatic
   H+ [periplasm] + L-serine [periplasm] → H+ [cytosol] + L-serine [cytosol]

973. Major Facilitator (Mfs) Tcdb:2.A.1.44.1, periplasmatic
   L-serine [periplasm] ⇌ L-serine [cytosol]

974. Nw 1689 Acyl Glucuronide diffusion extracellular to periplasm
   Nw 1689 Acyl Glucuronide [extracellular space] ⇌ Nw 1689 Acyl Glucuronide [periplasm]

975. Glucuronate transport in via proton symport Nw 1689 Acyl Glucuronide, periplasmatic
   H+ [periplasm] + Nw 1689 Acyl Glucuronide [periplasm] → H+ [cytosol] + Nw 1689 Acyl Glucuronide [cytosol]

976. beta-glucuronidase reaction product export Nw 1689 (N-Dealkylated Safinamide), periplasmatic
   Nw 1689 (N-Dealkylated Safinamide) [cytosol] → Nw 1689 (N-Dealkylated Safinamide) [periplasm]

977. Nw 1689 (N-Dealkylated Safinamide) diffusion extracellular to periplasm
   Nw 1689 (N-Dealkylated Safinamide) [extracellular space] ⇌ Nw 1689 (N-Dealkylated Safinamide) [periplasm]

978. Sulfathiazole Glucuronide diffusion extracellular to periplasm
   Sulfathiazole Glucuronide [extracellular space] ⇌ Sulfathiazole Glucuronide [periplasm]

979. Glucuronate transport in via proton symport Sulfathiazole Glucuronide, periplasmatic
   H+ [periplasm] + Sulfathiazole Glucuronide [periplasm] → H+ [cytosol] + Sulfathiazole Glucuronide [cytosol]

980. beta-glucuronidase reaction product export Sulfathiazole, periplasmatic
   Sulfathiazole [cytosol] → Sulfathiazole [periplasm]

981. Sulfathiazole diffusion extracellular to periplasm
   Sulfathiazole [extracellular space] ⇌ Sulfathiazole [periplasm]

982. Siroheme diffusion extracellular to periplasm
   Siroheme [extracellular space] ⇌ Siroheme [periplasm]

983. Siroheme transport via ABC system, periplasmatic
   ATP [cytosol] + H2O [cytosol] + Siroheme [periplasm] → ADP [cytosol] + H+ [cytosol] + phosphate [cytosol] + Siroheme [cytosol]

984. simvastatin-acyl-glucuronide diffusion extracellular to periplasm
   simvastatin-acyl-glucuronide [extracellular space] ⇌ simvastatin-acyl-glucuronide [periplasm]

985. Glucuronate transport in via proton symport simvastatin-acyl-glucuronide, periplasmatic
   H+ [periplasm] + simvastatin-acyl-glucuronide [periplasm] → H+ [cytosol] + simvastatin-acyl-glucuronide [cytosol]

986. 2-Sulfamoylacetylphenol Glucuronide diffusion extracellular to periplasm
   2-Sulfamoylacetylphenol Glucuronide [extracellular space] ⇌ 2-Sulfamoylacetylphenol Glucuronide [periplasm]

987. Glucuronate transport in via proton symport 2-Sulfamoylacetylphenol Glucuronide, periplasmatic
   H+ [periplasm] + 2-Sulfamoylacetylphenol Glucuronide [periplasm] → H+ [cytosol] + 2-Sulfamoylacetylphenol Glucuronide [cytosol]

988. beta-glucuronidase reaction product export 2-Sulfamoylacetylphenol, periplasmatic
   2-Sulfamoylacetylphenol [cytosol] → 2-Sulfamoylacetylphenol [periplasm]

989. 2-Sulfamoylacetylphenol diffusion extracellular to periplasm
   2-Sulfamoylacetylphenol [extracellular space] ⇌ 2-Sulfamoylacetylphenol [periplasm]

990. beta-glucuronidase reaction product export simvastatin dihydroxy acid form, periplasmatic
   simvastatin dihydroxy acid form [cytosol] → simvastatin dihydroxy acid form [periplasm]

991. simvastatin dihydroxy acid form diffusion extracellular to periplasm
   simvastatin dihydroxy acid form [extracellular space] ⇌ simvastatin dihydroxy acid form [periplasm]

992. SN38 glucuronide diffusion extracellular to periplasm
   SN38 glucuronide [extracellular space] ⇌ SN38 glucuronide [periplasm]

993. Glucuronate transport in via proton symport SN38 glucuronide, periplasmatic
   H+ [periplasm] + SN38 glucuronide [periplasm] → H+ [cytosol] + SN38 glucuronide [cytosol]

994. beta-glucuronidase reaction product export SN-38 (active metabolite of irinotecan), periplasmatic
   SN-38 [cytosol] → SN-38 [periplasm]

995. SN-38 diffusion extracellular to periplasm
   SN-38 [extracellular space] ⇌ SN-38 [periplasm]

996. sulfate diffusion extracellular to periplasm
   sulfate [extracellular space] ⇌ sulfate [periplasm]

997. sulfate transport in via proton symport, periplasmatic
   H+ [periplasm] + sulfate [periplasm] ⇌ H+ [cytosol] + sulfate [cytosol]

998. sulfate transport via ABC system, periplasmatic, EC 3.6.3.25
   ATP [cytosol] + H2O [cytosol] + sulfate [periplasm] → ADP [cytosol] + H+ [cytosol] + phosphate [cytosol] + sulfate [cytosol]

999. Spermidine diffusion extracellular to periplasm
   Spermidine [extracellular space] ⇌ Spermidine [periplasm]

1000. spermidine transport via ABC system, periplasmatic, EC 3.6.3.31
   ATP [cytosol] + H2O [cytosol] + Spermidine [periplasm] → ADP [cytosol] + H+ [cytosol] + phosphate [cytosol] + Spermidine [cytosol]

1001. Sulfinpyrazone Glucuronide diffusion extracellular to periplasm
   Sulfinpyrazone Glucuronide [extracellular space] ⇌ Sulfinpyrazone Glucuronide [periplasm]

1002. Glucuronate transport in via proton symport Sulfinpyrazone Glucuronide, periplasmatic
   H+ [periplasm] + Sulfinpyrazone Glucuronide [periplasm] → H+ [cytosol] + Sulfinpyrazone Glucuronide [cytosol]

1003. Sulfinpyrazone Sulfone Glucuronide diffusion extracellular to periplasm
   Sulfinpyrazone Sulfone Glucuronide [extracellular space] ⇌ Sulfinpyrazone Sulfone Glucuronide [periplasm]

1004. Glucuronate transport in via proton symport Sulfinpyrazone Sulfone Glucuronide, periplasmatic
   H+ [periplasm] + Sulfinpyrazone Sulfone Glucuronide [periplasm] → H+ [cytosol] + Sulfinpyrazone Sulfone Glucuronide [cytosol]

1005. beta-glucuronidase reaction product export Sulfinpyrazone Sulfone, periplasmatic
   Sulfinpyrazone Sulfone [cytosol] → Sulfinpyrazone Sulfone [periplasm]

1006. Sulfinpyrazone Sulfone diffusion extracellular to periplasm
   Sulfinpyrazone Sulfone [extracellular space] ⇌ Sulfinpyrazone Sulfone [periplasm]

1007. beta-glucuronidase reaction product export Sulfinpyrazone, periplasmatic
   Sulfinpyrazone [cytosol] → Sulfinpyrazone [periplasm]

1008. Sulfinpyrazone diffusion extracellular to periplasm
   Sulfinpyrazone [extracellular space] ⇌ Sulfinpyrazone [periplasm]

1009. Sitagliptin M3 (Ether Glucuronide Conjugate Of A Hydroxylated Derivative) diffusion extracellular to periplasm
   Sitagliptin M3 (Ether Glucuronide Conjugate Of A Hydroxylated Derivative) [extracellular space] ⇌ Sitagliptin M3 (Ether Glucuronide Conjugate Of A Hydroxylated Derivative) [periplasm]

1010. Glucuronate transport in via proton symport Sitagliptin M3 (Ether Glucuronide Conjugate Of A Hydroxylated Derivative), periplasm... <Preview truncated at 128 characters>
   H+ [periplasm] + Sitagliptin M3 (Ether Glucuronide Conjugate Of A Hydroxylated Derivative) [periplasm] → H+ [cytosol] + Sitagliptin M3 (Ether Glucuronide Conjugate Of A Hydroxylated Derivative) [cytosol]

1011. Sitagliptin M4 (N-Carbomyl Glucuronide Conjugate) diffusion extracellular to periplasm
   Sitagliptin M4 (N-Carbomyl Glucuronide Conjugate) [extracellular space] ⇌ Sitagliptin M4 (N-Carbomyl Glucuronide Conjugate) [periplasm]

1012. Glucuronate transport in via proton symport Sitagliptin M4 (N-Carbomyl Glucuronide Conjugate), periplasmatic
   H+ [periplasm] + Sitagliptin M4 (N-Carbomyl Glucuronide Conjugate) [periplasm] → H+ [cytosol] + Sitagliptin M4 (N-Carbomyl Glucuronide Conjugate) [cytosol]

1013. beta-glucuronidase reaction product export Sitagliptin, periplasmatic
   Sitagliptin [cytosol] → Sitagliptin [periplasm]

1014. Sitagliptin diffusion extracellular to periplasm
   Sitagliptin [extracellular space] ⇌ Sitagliptin [periplasm]

1015. Stachyose diffusion extracellular to periplasm
   Stachyose [extracellular space] ⇌ Stachyose [periplasm]

1016. stachyose transport via ABC system (import), periplasmatic
   ATP [cytosol] + H2O [cytosol] + Stachyose [periplasm] → ADP [cytosol] + H+ [cytosol] + phosphate [cytosol] + Stachyose [cytosol]

1017. Sucrose diffusion extracellular to periplasm
   Sucrose [extracellular space] ⇌ Sucrose [periplasm]

1018. sucrose transport via PEP:Pyr PTS, periplasmatic
   Phosphoenolpyruvate [cytosol] + Sucrose [periplasm] → Pyruvate [cytosol] + Sucrose 6-phosphate [cytosol]

1019. sulfoacetate diffusion extracellular to periplasm
   sulfoacetate [extracellular space] ⇌ sulfoacetate [periplasm]

1020. sulfoacetate transport via ABC system, periplasmatic
   ATP [cytosol] + H2O [cytosol] + sulfoacetate [periplasm] → ADP [cytosol] + H+ [cytosol] + phosphate [cytosol] + sulfoacetate [cytosol]

1021. S-4-Hydroxywarfarin Glucuronate diffusion extracellular to periplasm
   S-4-Hydroxywarfarin Glucuronate [extracellular space] ⇌ S-4-Hydroxywarfarin Glucuronate [periplasm]

1022. Glucuronate transport in via proton symport S-4-Hydroxywarfarin Glucuronate, periplasmatic
   S-4-Hydroxywarfarin Glucuronate [periplasm] + H+ [periplasm] → S-4-Hydroxywarfarin Glucuronate [cytosol] + H+ [cytosol]

1023. beta-glucuronidase reaction product export S-4-Hydroxywarfarin, periplasmatic
   S-4-Hydroxywarfarin [cytosol] → S-4-Hydroxywarfarin [periplasm]

1024. S-4-Hydroxywarfarin diffusion extracellular to periplasm
   S-4-Hydroxywarfarin [extracellular space] ⇌ S-4-Hydroxywarfarin [periplasm]

1025. S-6-Hydroxywarfarin Glucuronate diffusion extracellular to periplasm
   S-6-Hydroxywarfarin Glucuronate [extracellular space] ⇌ S-6-Hydroxywarfarin Glucuronate [periplasm]

1026. Glucuronate transport in via proton symport S-6-Hydroxywarfarin Glucuronate, periplasmatic
   S-6-Hydroxywarfarin Glucuronate [periplasm] + H+ [periplasm] → S-6-Hydroxywarfarin Glucuronate [cytosol] + H+ [cytosol]

1027. beta-glucuronidase reaction product export S-6-Hydroxywarfarin, periplasmatic
   S-6-Hydroxywarfarin [cytosol] → S-6-Hydroxywarfarin [periplasm]

1028. S-6-Hydroxywarfarin diffusion extracellular to periplasm
   S-6-Hydroxywarfarin [extracellular space] ⇌ S-6-Hydroxywarfarin [periplasm]

1029. D-Tagaturonate diffusion extracellular to periplasm
   D-Tagaturonate [extracellular space] ⇌ D-Tagaturonate [periplasm]

1030. D-Tagaturonate transport via ABC system, periplasmatic
   ATP [cytosol] + H2O [cytosol] + D-Tagaturonate [periplasm] → ADP [cytosol] + H+ [cytosol] + phosphate [cytosol] + D-Tagaturonate [cytosol]

1031. N-(2-Methyl-3-Chlorophenyl)-Anthranilic Acid diffusion extracellular to periplasm
   N-(2-Methyl-3-Chlorophenyl)-Anthranilic Acid [extracellular space] ⇌ N-(2-Methyl-3-Chlorophenyl)-Anthranilic Acid [periplasm]

1032. Glucuronate transport in via proton symport N-(2-Methyl-3-Chlorophenyl)-Anthranilic Acid, periplasmatic
   H+ [periplasm] + N-(2-Methyl-3-Chlorophenyl)-Anthranilic Acid [periplasm] → H+ [cytosol] + N-(2-Methyl-3-Chlorophenyl)-Anthranilic Acid [cytosol]

1033. Taurine diffusion extracellular to periplasm
   Taurine [extracellular space] ⇌ Taurine [periplasm]

1034. taurine transport via ABC system, periplasmatic, EC 3.6.3.36
   ATP [cytosol] + H2O [cytosol] + Taurine [periplasm] → ADP [cytosol] + H+ [cytosol] + phosphate [cytosol] + Taurine [cytosol]

1035. Taurocholate diffusion extracellular to periplasm
   taurocholate [extracellular space] ⇌ taurocholate [periplasm]

1036. taurochenodeoxycholate diffusion extracellular to periplasm
   taurochenodeoxycholate [extracellular space] ⇌ taurochenodeoxycholate [periplasm]

1037. Taurodeoxycholic acid diffusion extracellular to periplasm
   Taurodeoxycholic acid [extracellular space] ⇌ Taurodeoxycholic acid [periplasm]

1038. Troglitazone Glucuronide diffusion extracellular to periplasm
   Troglitazone Glucuronide [extracellular space] ⇌ Troglitazone Glucuronide [periplasm]

1039. Glucuronate transport in via proton symport Troglitazone Glucuronide, periplasmatic
   H+ [periplasm] + Troglitazone Glucuronide [periplasm] → H+ [cytosol] + Troglitazone Glucuronide [cytosol]

1040. beta-glucuronidase reaction product export Troglitazone, periplasmatic
   Troglitazone [cytosol] → Troglitazone [periplasm]

1041. Troglitazone diffusion extracellular to periplasm
   Troglitazone [extracellular space] ⇌ Troglitazone [periplasm]

1042. Tetrahydrofolate secretion, periplasmatic
   5,6,7,8-Tetrahydrofolate [cytosol] → 5,6,7,8-Tetrahydrofolate [periplasm]

1043. 5,6,7,8-Tetrahydrofolate diffusion extracellular to periplasm
   5,6,7,8-Tetrahydrofolate [extracellular space] ⇌ 5,6,7,8-Tetrahydrofolate [periplasm]

1044. Thiamin diffusion extracellular to periplasm
   Thiamin [extracellular space] ⇌ Thiamin [periplasm]

1045. thiamine transport via ABC system, periplasmatic
   ATP [cytosol] + H2O [cytosol] + Thiamin [periplasm] → ADP [cytosol] + H+ [cytosol] + phosphate [cytosol] + Thiamin [cytosol]

1046. Thiamine export via diffusion, periplasmatic
   Thiamin [cytosol] → Thiamin [periplasm]

1047. L-threonine diffusion extracellular to periplasm
   L-threonine [extracellular space] ⇌ L-threonine [periplasm]

1048. L-threonine reversible transport via proton symport, periplasmatic
   H+ [periplasm] + L-threonine [periplasm] ⇌ H+ [cytosol] + L-threonine [cytosol]

1049. beta-glucuronidase reaction product export thiomethyl-sulphoxide-conjugate-acetaminophen, periplasmatic
   thiomethyl-sulphoxide-conjugate-acetaminophen [cytosol] → thiomethyl-sulphoxide-conjugate-acetaminophen [periplasm]

1050. thiomethyl-sulphoxide-conjugate-acetaminophen diffusion extracellular to periplasm
   thiomethyl-sulphoxide-conjugate-acetaminophen [extracellular space] ⇌ thiomethyl-sulphoxide-conjugate-acetaminophen [periplasm]

1051. Thymidine diffusion extracellular to periplasm
   Thymidine [extracellular space] ⇌ Thymidine [periplasm]

1052. Thymidine Transport in via Proton Symport Reversible, periplasmatic
   H+ [periplasm] + Thymidine [periplasm] ⇌ H+ [cytosol] + Thymidine [cytosol]

1053. Thymidine Transport in via Sodium Symport, periplasmatic
   Sodium [periplasm] + Thymidine [periplasm] → Sodium [cytosol] + Thymidine [cytosol]

1054. beta-glucuronidase reaction product export Tolfenamic Acid 1A, periplasmatic
   Tolfenamic Acid 1A [cytosol] → Tolfenamic Acid 1A [periplasm]

1055. Tolfenamic Acid 1A diffusion extracellular to periplasm
   Tolfenamic Acid 1A [extracellular space] ⇌ Tolfenamic Acid 1A [periplasm]

1056. beta-glucuronidase reaction product export Tolfenamic Acid 1B, periplasmatic
   Tolfenamic Acid 1B [cytosol] → Tolfenamic Acid 1B [periplasm]

1057. Tolfenamic Acid 1B diffusion extracellular to periplasm
   Tolfenamic Acid 1B [extracellular space] ⇌ Tolfenamic Acid 1B [periplasm]

1058. beta-glucuronidase reaction product export Tolfenamic Acid 1X, periplasmatic
   Tolfenamic Acid 1X [cytosol] → Tolfenamic Acid 1X [periplasm]

1059. Tolfenamic Acid 1X diffusion extracellular to periplasm
   Tolfenamic Acid 1X [extracellular space] ⇌ Tolfenamic Acid 1X [periplasm]

1060. beta-glucuronidase reaction product export Tolfenamic Acid 2A, periplasmatic
   Tolfenamic Acid 2A [cytosol] → Tolfenamic Acid 2A [periplasm]

1061. Tolfenamic Acid 2A diffusion extracellular to periplasm
   Tolfenamic Acid 2A [extracellular space] ⇌ Tolfenamic Acid 2A [periplasm]

1062. beta-glucuronidase reaction product export Tolfenamic Acid 2, periplasmatic
   Tolfenamic Acid 2 [cytosol] → Tolfenamic Acid 2 [periplasm]

1063. Tolfenamic Acid 2 diffusion extracellular to periplasm
   Tolfenamic Acid 2 [extracellular space] ⇌ Tolfenamic Acid 2 [periplasm]

1064. beta-glucuronidase reaction product export Tolfenamic Acid 3, periplasmatic
   Tolfenamic Acid 3 [cytosol] → Tolfenamic Acid 3 [periplasm]

1065. Tolfenamic Acid 3 diffusion extracellular to periplasm
   Tolfenamic Acid 3 [extracellular space] ⇌ Tolfenamic Acid 3 [periplasm]

1066. beta-glucuronidase reaction product export Tolfenamic Acid 4, periplasmatic
   Tolfenamic Acid 4 [cytosol] → Tolfenamic Acid 4 [periplasm]

1067. Tolfenamic Acid 4 diffusion extracellular to periplasm
   Tolfenamic Acid 4 [extracellular space] ⇌ Tolfenamic Acid 4 [periplasm]

1068. N-(2-Hydroxymethyl-3-Chlorophenyl)-Anthranilic Acid  diffusion extracellular to periplasm
   N-(2-Hydroxymethyl-3-Chlorophenyl)-Anthranilic Acid [extracellular space] ⇌ N-(2-Hydroxymethyl-3-Chlorophenyl)-Anthranilic Acid [periplasm]

1069. Glucuronate transport in via proton symport N-(2-Hydroxymethyl-3-Chlorophenyl)-Anthranilic Acid, periplasmatic
   H+ [periplasm] + N-(2-Hydroxymethyl-3-Chlorophenyl)-Anthranilic Acid [periplasm] → H+ [cytosol] + N-(2-Hydroxymethyl-3-Chlorophenyl)-Anthranilic Acid [cytosol]

1070. N-(2-Hydroxymethyl-3-Chloro-4-Hydroxyphenyl)-Anthranilic Acid  diffusion extracellular to periplasm
   N-(2-Hydroxymethyl-3-Chloro-4-Hydroxyphenyl)-Anthranilic Acid [extracellular space] ⇌ N-(2-Hydroxymethyl-3-Chloro-4-Hydroxyphenyl)-Anthranilic Acid [periplasm]

1071. Glucuronate transport in via proton symport N-(2-Hydroxymethyl-3-Chloro-4-Hydroxyphenyl)-Anthranilic Acid, periplasmatic
   H+ [periplasm] + N-(2-Hydroxymethyl-3-Chloro-4-Hydroxyphenyl)-Anthranilic Acid [periplasm] → H+ [cytosol] + N-(2-Hydroxymethyl-3-Chloro-4-Hydroxyphenyl)-Anthranilic Acid [cytosol]

1072. N-(2-Formyl-3-Chlorophenyl) Anthranilic Acid  diffusion extracellular to periplasm
   N-(2-Formyl-3-Chlorophenyl) Anthranilic Acid [extracellular space] ⇌ N-(2-Formyl-3-Chlorophenyl) Anthranilic Acid [periplasm]

1073. Glucuronate transport in via proton symport N-(2-Formyl-3-Chlorophenyl) Anthranilic Acid, periplasmatic
   H+ [periplasm] + N-(2-Formyl-3-Chlorophenyl) Anthranilic Acid [periplasm] → H+ [cytosol] + N-(2-Formyl-3-Chlorophenyl) Anthranilic Acid [cytosol]

1074. Tolfenamic Acid M4A diffusion extracellular to periplasm
   Tolfenamic Acid M4A [extracellular space] ⇌ Tolfenamic Acid M4A [periplasm]

1075. Glucuronate transport in via proton symport Tolfenamic Acid M4A, periplasmatic
   H+ [periplasm] + Tolfenamic Acid M4A [periplasm] → H+ [cytosol] + Tolfenamic Acid M4A [cytosol]

1076. N-(2-Methyl-3- Chloro-4-Hydroxyphenyl)-Anthranilic Acid  diffusion extracellular to periplasm
   N-(2-Methyl-3- Chloro-4-Hydroxyphenyl)-Anthranilic Acid [extracellular space] ⇌ N-(2-Methyl-3- Chloro-4-Hydroxyphenyl)-Anthranilic Acid [periplasm]

1077. Glucuronate transport in via proton symport N-(2-Methyl-3- Chloro-4-Hydroxyphenyl)-Anthranilic Acid, periplasmatic
   H+ [periplasm] + N-(2-Methyl-3- Chloro-4-Hydroxyphenyl)-Anthranilic Acid [periplasm] → H+ [cytosol] + N-(2-Methyl-3- Chloro-4-Hydroxyphenyl)-Anthranilic Acid [cytosol]

1078. Tolfenamic Acid M5A diffusion extracellular to periplasm
   Tolfenamic Acid M5A [extracellular space] ⇌ Tolfenamic Acid M5A [periplasm]

1079. Glucuronate transport in via proton symport Tolfenamic Acid M5A, periplasmatic
   H+ [periplasm] + Tolfenamic Acid M5A [periplasm] → H+ [cytosol] + Tolfenamic Acid M5A [cytosol]

1080. Tolfenamic Acid M5B diffusion extracellular to periplasm
   Tolfenamic Acid M5B [extracellular space] ⇌ Tolfenamic Acid M5B [periplasm]

1081. Glucuronate transport in via proton symport Tolfenamic Acid M5B, periplasmatic
   H+ [periplasm] + Tolfenamic Acid M5B [periplasm] → H+ [cytosol] + Tolfenamic Acid M5B [cytosol]

1082. N-(2-Methyl-3-Chloro-5-Hydroxyphenyl)-Anthranilic Acid  diffusion extracellular to periplasm
   N-(2-Methyl-3-Chloro-5-Hydroxyphenyl)-Anthranilic Acid [extracellular space] ⇌ N-(2-Methyl-3-Chloro-5-Hydroxyphenyl)-Anthranilic Acid [periplasm]

1083. Glucuronate transport in via proton symport N-(2-Methyl-3-Chloro-5-Hydroxyphenyl)-Anthranilic Acid, periplasmatic
   H+ [periplasm] + N-(2-Methyl-3-Chloro-5-Hydroxyphenyl)-Anthranilic Acid [periplasm] → H+ [cytosol] + N-(2-Methyl-3-Chloro-5-Hydroxyphenyl)-Anthranilic Acid [cytosol]

1084. beta-glucuronidase reaction product export N-(2-Methyl-3-Chloro-5-Hydroxyphenyl)-Anthranilic Acid, periplasmatic
   N-(2-Methyl-3-Chloro-5-Hydroxyphenyl)-Anthranilic Acid [cytosol] → N-(2-Methyl-3-Chloro-5-Hydroxyphenyl)-Anthranilic Acid [periplasm]

1085. N-(2-Carboxy-3-Chlorophenyl)-Anthranilic Acid  diffusion extracellular to periplasm
   N-(2-Carboxy-3-Chlorophenyl)-Anthranilic Acid [extracellular space] ⇌ N-(2-Carboxy-3-Chlorophenyl)-Anthranilic Acid [periplasm]

1086. Glucuronate transport in via proton symport N-(2-Carboxy-3-Chlorophenyl)-Anthranilic Acid, periplasmatic
   H+ [periplasm] + N-(2-Carboxy-3-Chlorophenyl)-Anthranilic Acid [periplasm] → H+ [cytosol] + N-(2-Carboxy-3-Chlorophenyl)-Anthranilic Acid [cytosol]

1087. N-(2-Methyl-3-Chloro-4-Metoxyphenyl)-Anthranilic Acid  diffusion extracellular to periplasm
   N-(2-Methyl-3-Chloro-4-Metoxyphenyl)-Anthranilic Acid [extracellular space] ⇌ N-(2-Methyl-3-Chloro-4-Metoxyphenyl)-Anthranilic Acid [periplasm]

1088. Glucuronate transport in via proton symport N-(2-Methyl-3-Chloro-4-Metoxyphenyl)-Anthranilic Acid, periplasmatic
   H+ [periplasm] + N-(2-Methyl-3-Chloro-4-Metoxyphenyl)-Anthranilic Acid [periplasm] → H+ [cytosol] + N-(2-Methyl-3-Chloro-4-Metoxyphenyl)-Anthranilic Acid [cytosol]

1089. beta-glucuronidase reaction product export Tolfenamic Acid, periplasmatic
   Tolfenamic Acid [cytosol] → Tolfenamic Acid [periplasm]

1090. Tolfenamic Acid diffusion extracellular to periplasm
   Tolfenamic Acid [extracellular space] ⇌ Tolfenamic Acid [periplasm]

1091. Telmisartan Glucuronide diffusion extracellular to periplasm
   Telmisartan Glucuronide [extracellular space] ⇌ Telmisartan Glucuronide [periplasm]

1092. Glucuronate transport in via proton symport Telmisartan Glucuronide, periplasmatic
   H+ [periplasm] + Telmisartan Glucuronide [periplasm] → H+ [cytosol] + Telmisartan Glucuronide [cytosol]

1093. beta-glucuronidase reaction product export Telmisartan, periplasmatic
   Telmisartan [cytosol] → Telmisartan [periplasm]

1094. Telmisartan diffusion extracellular to periplasm
   Telmisartan [extracellular space] ⇌ Telmisartan [periplasm]

1095. beta-glucuronidase reaction product export thiomethyl-conjugate-acetaminophen, periplasmatic
   thiomethyl-conjugate-acetaminophen [cytosol] → thiomethyl-conjugate-acetaminophen [periplasm]

1096. thiomethyl-conjugate-acetaminophen diffusion extracellular to periplasm
   thiomethyl-conjugate-acetaminophen [extracellular space] ⇌ thiomethyl-conjugate-acetaminophen [periplasm]

1097. Trimethylamine N-oxide diffusion extracellular to periplasm
   Trimethylamine N-oxide [extracellular space] ⇌ Trimethylamine N-oxide [periplasm]

1098. trimethylamine diffusion extracellular to periplasm
   trimethylamine [extracellular space] ⇌ trimethylamine [periplasm]

1099. Tolcapone N-Acetyl Amino Glucuronide diffusion extracellular to periplasm
   Tolcapone N-Acetyl Amino Glucuronide [extracellular space] ⇌ Tolcapone N-Acetyl Amino Glucuronide [periplasm]

1100. Glucuronate transport in via proton symport Tolcapone N-Acetyl Amino Glucuronide, periplasmatic
   H+ [periplasm] + Tolcapone N-Acetyl Amino Glucuronide [periplasm] → H+ [cytosol] + Tolcapone N-Acetyl Amino Glucuronide [cytosol]

1101. beta-glucuronidase reaction product export Tolcapone N-Acetyl Amino Metabolite, periplasmatic
   Tolcapone N-Acetyl Amino Metabolite [cytosol] → Tolcapone N-Acetyl Amino Metabolite [periplasm]

1102. Tolcapone N-Acetyl Amino Metabolite diffusion extracellular to periplasm
   Tolcapone N-Acetyl Amino Metabolite [extracellular space] ⇌ Tolcapone N-Acetyl Amino Metabolite [periplasm]

1103. Tolcapone Amine Glucuronide diffusion extracellular to periplasm
   Tolcapone Amine Glucuronide [extracellular space] ⇌ Tolcapone Amine Glucuronide [periplasm]

1104. Glucuronate transport in via proton symport Tolcapone Amine Glucuronide, periplasmatic
   H+ [periplasm] + Tolcapone Amine Glucuronide [periplasm] → H+ [cytosol] + Tolcapone Amine Glucuronide [cytosol]

1105. beta-glucuronidase reaction product export Tolcapone Amine Derivative, periplasmatic
   Tolcapone Amine Derivative [cytosol] → Tolcapone Amine Derivative [periplasm]

1106. Tolcapone Amine Derivative diffusion extracellular to periplasm
   Tolcapone Amine Derivative [extracellular space] ⇌ Tolcapone Amine Derivative [periplasm]

1107. Tolcapone 3-Beta-D-Glucuronide diffusion extracellular to periplasm
   Tolcapone 3-Beta-D-Glucuronide [extracellular space] ⇌ Tolcapone 3-Beta-D-Glucuronide [periplasm]

1108. Glucuronate transport in via proton symport Tolcapone 3-Beta-D-Glucuronide, periplasmatic
   H+ [periplasm] + Tolcapone 3-Beta-D-Glucuronide [periplasm] → H+ [cytosol] + Tolcapone 3-Beta-D-Glucuronide [cytosol]

1109. beta-glucuronidase reaction product export Tolcapone?Ñ?è, periplasmatic
   Tolcapone [cytosol] → Tolcapone [periplasm]

1110. Tolcapone?Ñ?è diffusion extracellular to periplasm
   Tolcapone [extracellular space] ⇌ Tolcapone [periplasm]

1111. beta-glucuronidase reaction product export Tempol Hydroxylamine, periplasmatic
   Tempol Hydroxylamine [cytosol] → Tempol Hydroxylamine [periplasm]

1112. Tempol Hydroxylamine diffusion extracellular to periplasm
   Tempol Hydroxylamine [extracellular space] ⇌ Tempol Hydroxylamine [periplasm]

1113. Tempol 1-O-Glucuronide And 4-O-Glucoside diffusion extracellular to periplasm
   Tempol 1-O-Glucuronide And 4-O-Glucoside [extracellular space] ⇌ Tempol 1-O-Glucuronide And 4-O-Glucoside [periplasm]

1114. Glucuronate transport in via proton symport Tempol 1-O-Glucuronide And 4-O-Glucoside, periplasmatic
   H+ [periplasm] + Tempol 1-O-Glucuronide And 4-O-Glucoside [periplasm] → H+ [cytosol] + Tempol 1-O-Glucuronide And 4-O-Glucoside [cytosol]

1115. Tempol 4-O-Glucuronide diffusion extracellular to periplasm
   Tempol 4-O-Glucuronide [extracellular space] ⇌ Tempol 4-O-Glucuronide [periplasm]

1116. Glucuronate transport in via proton symport Tempol 4-O-Glucuronide, periplasmatic
   H+ [periplasm] + Tempol 4-O-Glucuronide [periplasm] → H+ [cytosol] + Tempol 4-O-Glucuronide [cytosol]

1117. beta-glucuronidase reaction product export Tempol 4-O-Glucoside, periplasmatic
   Tempol 4-O-Glucoside [cytosol] → Tempol 4-O-Glucoside [periplasm]

1118. Tempol 4-O-Glucoside diffusion extracellular to periplasm
   Tempol 4-O-Glucoside [extracellular space] ⇌ Tempol 4-O-Glucoside [periplasm]

1119. Trehalose diffusion extracellular to periplasm
   Trehalose [extracellular space] ⇌ Trehalose [periplasm]

1120. trehalose transport via PEP:Pyr PTS, periplasmatic, EC 2.7.1.69
   Phosphoenolpyruvate [cytosol] + Trehalose [periplasm] → Pyruvate [cytosol] + alpha,alpha-Trehalose 6-phosphate [cytosol]

1121. L-tryptophan diffusion extracellular to periplasm
   L-tryptophan [extracellular space] ⇌ L-tryptophan [periplasm]

1122. L-tryptophan reversible transport via proton symport, periplasmatic
   H+ [periplasm] + L-tryptophan [periplasm] ⇌ H+ [cytosol] + L-tryptophan [cytosol]

1123. thiomethyl-sulphoxide-acetaminophen-glucuronide diffusion extracellular to periplasm
   thiomethyl-sulphoxide-acetaminophen-glucuronide [extracellular space] ⇌ thiomethyl-sulphoxide-acetaminophen-glucuronide [periplasm]

1124. Glucuronate transport in via proton symport thiomethyl-sulphoxide-acetaminophen-glucuronide, periplasmatic
   H+ [periplasm] + thiomethyl-sulphoxide-acetaminophen-glucuronide [periplasm] → H+ [cytosol] + thiomethyl-sulphoxide-acetaminophen-glucuronide [cytosol]

1125. thiosulfate(2-) diffusion extracellular to periplasm
   thiosulfate(2-) [extracellular space] ⇌ thiosulfate(2-) [periplasm]

1126. thiosulfate transport via ABC system, periplasmatic, EC 3.6.3.25
   ATP [cytosol] + H2O [cytosol] + thiosulfate(2-) [periplasm] → ADP [cytosol] + H+ [cytosol] + phosphate [cytosol] + thiosulfate(2-) [cytosol]

1127. tetradecanoate (n-C14:0) diffusion extracellular to periplasm
   tetradecanoate (n-C14:0) [extracellular space] ⇌ tetradecanoate (n-C14:0) [periplasm]

1128. Tetradecanoate transport via proton symport, periplasmatic
   H+ [periplasm] + tetradecanoate (n-C14:0) [periplasm] → H+ [cytosol] + tetradecanoate (n-C14:0) [cytosol]

1129. L-tyrosine diffusion extracellular to periplasm
   L-tyrosine [extracellular space] ⇌ L-tyrosine [periplasm]

1130. L-tyrosine reversible transport via proton symport, periplasmatic
   H+ [periplasm] + L-tyrosine [periplasm] ⇌ H+ [cytosol] + L-tyrosine [cytosol]

1131. uracil diffusion extracellular to periplasm
   uracil [extracellular space] ⇌ uracil [periplasm]

1132. uracil transport in via proton symport, periplasmatic
   H+ [periplasm] + uracil [periplasm] → H+ [cytosol] + uracil [cytosol]

1133. Uridine diffusion extracellular to periplasm
   Uridine [extracellular space] ⇌ Uridine [periplasm]

1134. Uridine Transport in via Proton Symport Reversible, periplasmatic
   H+ [periplasm] + Uridine [periplasm] ⇌ H+ [cytosol] + Uridine [cytosol]

1135. Uridine Transport in via Sodium Symport, periplasmatic
   Sodium [periplasm] + Uridine [periplasm] → Sodium [cytosol] + Uridine [cytosol]

1136. L-valine diffusion extracellular to periplasm
   L-valine [extracellular space] ⇌ L-valine [periplasm]

1137. L-valine transport via ABC system, periplasmatic
   ATP [cytosol] + H2O [cytosol] + L-valine [periplasm] → ADP [cytosol] + H+ [cytosol] + phosphate [cytosol] + L-valine [cytosol]

1138. L-valine reversible transport via proton symport, periplasmatic
   H+ [periplasm] + L-valine [periplasm] ⇌ H+ [cytosol] + L-valine [cytosol]

1139. Xanthine diffusion extracellular to periplasm
   Xanthine [extracellular space] ⇌ Xanthine [periplasm]

1140. xanthine transport in via proton symport, periplasmatic
   H+ [periplasm] + Xanthine [periplasm] → H+ [cytosol] + Xanthine [cytosol]

1141. xanthosine diffusion extracellular to periplasm
   xanthosine [extracellular space] ⇌ xanthosine [periplasm]

1142. Xanthosine transport via proton symport (periplasm), periplasmatic
   H+ [periplasm] + xanthosine [periplasm] ⇌ H+ [cytosol] + xanthosine [cytosol]

1143. aldehydo-D-xylose diffusion extracellular to periplasm
   aldehydo-D-xylose [extracellular space] ⇌ aldehydo-D-xylose [periplasm]

1144. D-xylose transport via ABC system, periplasmatic
   ATP [cytosol] + H2O [cytosol] + aldehydo-D-xylose [periplasm] → ADP [cytosol] + H+ [cytosol] + phosphate [cytosol] + aldehydo-D-xylose [cytosol]

1145. D-Xylose Reversible Transport, periplasmatic
   aldehydo-D-xylose [periplasm] ⇌ aldehydo-D-xylose [cytosol]

1146. Zinc diffusion extracellular to periplasm
   Zinc [extracellular space] ⇌ Zinc [periplasm]

1147. zinc transport via ABC system, periplasmatic, EC 3.6.3.5
   ATP [cytosol] + H2O [cytosol] + Zinc [periplasm] → ADP [cytosol] + H+ [cytosol] + phosphate [cytosol] + Zinc [cytosol]